Cardiolipin Biosynthesis CL(16:1(11Z)/16:1(9Z)/16:1(9Z)/20:1(11Z)) (PW012700)

Organism: Saccharomyces cerevisiae S288C
Source: YMDB

Proteins
Probable 1-acyl-sn-glycerol-3-phosphate acyltransferase (SLC1, YDL052C, P33333); Glycerol-3-phosphate O-acyltransferase 1 (GPT1, YBL011W, P32784); Glycerol-3-phosphate O-acyltransferase 2 (GPT2, YKR067W, P36148); Lysophospholipid acyltransferase (ALE1, YOR175C, Q08548); CDP-diacylglycerol--glycerol-3-phosphate 3-phosphatidyltransferase (PGS1, YCL004W, P25578); Phosphatidate cytidylyltransferase (CDS1, YBR029C, P38221); Cardiolipin synthase (CRD1, YDL142C, Q07560); Lipase 5 (TGL5, YOR081C, Q12043); Lipase 4 (TGL4, YKR089C, P36165); Phosphatidylglycerophosphatase GEP4, mitochondrial (GEP4, YHR100C, P38812); Taz1p (N1NWI7); Cld1p (N1P9W4); Mitochondrial distribution and morphology protein 35 (MDM35, YKL053C-A, O60200); Mitochondrial distribution and morphology protein 10 (MDM10, YAL010C, P18409); Maintenance of mitochondrial morphology protein 1 (MMM1, YLL006W, P41800); Mitochondrial distribution and morphology protein 34 (MDM34, YGL219C, P53083); Phosphatidate cytidylyltransferase, mitochondrial (TAM41, YGR046W, P53230); Protein UPS1, mitochondrial (UPS1, YLR193C, Q05776); Lysophosphatidic acid:oleoyl-CoA acyltransferase 1 (LOA1, YPR139C, Q06508); Mitochondrial distribution and morphology protein 12 (MDM12, YOL009C, Q92328)

Metabolites
Coenzyme A; Glycerol 3-phosphate; Pyrophosphate; LPA(16:0/0:0); Cytidine triphosphate; Palmityl-CoA; Dihydroxyacetone phosphate; Cytidine monophosphate; NADPH; NADP; hexadec-2-enoyl-CoA; palmitoyl-CoA; hydron; water; phosphate; PA(16:0/16:1(9Z)); CL(16:1(11Z)/16:1(9Z)/16:1(9Z)/20:1(11Z)); 1-MLCL(0:0/16:0/16:0/16:0); 2-MLCL(16:0/16:0/16:0/0:0); CDP-DG(16:1(11Z)/16:1(9Z)); CDP-DG(16:1(9Z)/20:1(11Z)); PA(16:1(11Z)/16:1(9Z)); PGP(16:1(11Z)/16:1(9Z)); PG(16:1(11Z)/16:1(9Z)); Glycerone phosphate

Reactions of these enzymes among the pathway's metabolites
1. PA(16:1(11Z)/16:1(9Z)) + Hydrogen Ion + Cytidine triphosphate => Pyrophosphate + CDP-DG(16:1(11Z)/16:1(9Z)); enzyme: Phosphatidate cytidylyltransferase (CDS1), Phosphatidate cytidylyltransferase, mitochondrial (TAM41)
2. CDP-DG(16:1(11Z)/16:1(9Z)) + Glycerol 3-phosphate => PGP(16:1(11Z)/16:1(9Z)) + Hydrogen Ion + Cytidine monophosphate; enzyme: CDP-diacylglycerol--glycerol-3-phosphate 3-phosphatidyltransferase (PGS1)
3. PGP(16:1(11Z)/16:1(9Z)) + Water => Phosphate + PG(16:1(11Z)/16:1(9Z)); enzyme: Phosphatidylglycerophosphatase GEP4, mitochondrial (GEP4)
4. PG(16:1(11Z)/16:1(9Z)) + CDP-DG(16:1(9Z)/20:1(11Z)) => Cytidine monophosphate + Hydrogen Ion + CL(16:1(11Z)/16:1(9Z)/16:1(9Z)/20:1(11Z)); enzyme: Cardiolipin synthase (CRD1)
5. CL(16:1(11Z)/16:1(9Z)/16:1(9Z)/20:1(11Z)) => 1-MLCL(0:0/16:0/16:0/16:0); enzyme: Cld1p (N1P9W4)
6. 2-MLCL(16:0/16:0/16:0/0:0) => CL(16:1(11Z)/16:1(9Z)/16:1(9Z)/20:1(11Z)); enzyme: Taz1p (N1NWI7)